Cardiolipin Biosynthesis CL(14:0/a-17:0/24:0/24:0) (SMP0277177)

Organism: Mus musculus
Category: Metabolite Pathway / Metabolic

Summary:
Cardiolipin (CL) is an important component of the inner mitochondrial membrane where it constitutes about 20% of the total lipid composition. It is essential for the optimal function of numerous enzymes that are involved in mitochondrial energy metabolism (Wikipedia). Cardiolipin biosynthesis occurs mainly in the mitochondria, but there also exists an alternative synthesis route for CDP-diacylglycerol that takes place in the endoplasmic reticulum. This second route may supplement this pathway. All membrane-localized enzymes are coloured dark green in the image. First, dihydroxyacetone phosphate (or glycerone phosphate) from glycolysis is used by the cytosolic enzyme glycerol-3-phosphate dehydrogenase [NAD(+)] to synthesize sn-glycerol 3-phosphate. Second, the mitochondrial outer membrane enzyme glycerol-3-phosphate acyltransferase esterifies an acyl-group to the sn-1 position of sn-glycerol 3-phosphate to form 1-acyl-sn-glycerol 3-phosphate (lysophosphatidic acid or LPA). Third, the enzyme 1-acyl-sn-glycerol-3-phosphate acyltransferase converts LPA into phosphatidic acid (PA or 1,2-diacyl-sn-glycerol 3-phosphate) by esterifying an acyl-group to the sn-2 position of the glycerol backbone. PA is then transferred to the inner mitochondrial membrane to continue cardiolipin synthesis. Fourth, magnesium-dependent phosphatidate cytidylyltransferase catalyzes the conversion of PA into CDP-diacylglycerol. Fifth, CDP-diacylglycerol--glycerol-3-phosphate 3-phosphatidyltransferase synthesizes phosphatidylglycerophosphate (PGP). Sixth, phosphatidylglycerophosphatase and protein-tyrosine phosphatase dephosphorylates PGP to form phosphatidylglycerol (PG). Last, cardiolipin synthase catalyzes the synthesis of cardiolipin by transferring a phosphatidyl group from a second CDP-diacylglycerol to PG. It requires a divalent metal cation cofactor.

References:
PMID 3027100, PMID 3755721, PMID 3015943, PMID 1721057, PMID 16682971, PMID 16141072